TCA cycle IV (2-oxoglutarate decarboxylase) in an organism or community that the file does not name
Subsystem of GCA_003479805.1 (dienerlab/2026_strain_course), a genome-scale metabolic model of an organism or community that the file does not name. It holds 15 reactions and 2 genes.

1. citrate hydroxymutase (rxn00973_c0), EC 4.2.1.3
   Citrate <-> Isocitrate  (cytosol)
   Genes: QUHV01000014_1_16

2. Isocitrate:NADP+ oxidoreductase (decarboxylating) (rxn00198_c0), EC 1.1.1.42
   NADP + Isocitrate -> NADPH + 2-Oxoglutarate + CO2  (cytosol)
   Genes: QUHV01000001_1_249

3. menaquinone biosynthesis protein-related (rxn04675_c0), EC 2.2.1.9
   H+ + 2-Oxoglutarate + Isochorismate -> CO2 + Pyruvate + SHCHC  (cytosol)

4. Isocitrate:NADP+ oxidoreductase (decarboxylating) (rxn01387_c0), EC 1.1.1.42
   NADP + Isocitrate <-> H+ + NADPH + Oxalosuccinate  (cytosol)
   Genes: QUHV01000001_1_249

5. oxalosuccinate carboxy-lyase (2-oxoglutarate-forming) (rxn00199_c0), EC 1.1.1.42
   H+ + Oxalosuccinate -> 2-Oxoglutarate + CO2  (cytosol)
   Genes: QUHV01000001_1_249

6. Isocitrate:NADP+ oxidoreductase (rxn15278_c0), EC 1.1.1.42
   NADP + D-threo-Isocitric acid <-> H+ + NADPH + Oxalosuccinate  (cytosol)
   Genes: QUHV01000001_1_249

7. Isocitrate:NADP+ oxidoreductase (rxn15279_c0), EC 1.1.1.42
   NADP + D-erythro-Isocitric acid <-> H+ + NADPH + Oxalosuccinate  (cytosol)
   Genes: QUHV01000001_1_249

8. isocitrate hydro-lyase (cis-aconitate-forming) (rxn01388_c0), EC 4.2.1.3
   Isocitrate <-> H2O + cis-Aconitate  (cytosol)
   Genes: QUHV01000014_1_16

9. citrate hydro-lyase (cis-aconitate-forming) (rxn00974_c0), EC 4.2.1.3
   Citrate <-> H2O + cis-Aconitate  (cytosol)
   Genes: QUHV01000014_1_16

10. isocitrate hydro-lyase (cis-aconitate-forming) (rxn15280_c0), EC 4.2.1.3
   D-threo-Isocitric acid <-> H2O + cis-Aconitate  (cytosol)
   Genes: QUHV01000014_1_16

11. isocitrate hydro-lyase (cis-aconitate-forming) (rxn15281_c0), EC 4.2.1.3
   D-erythro-Isocitric acid <-> H2O + cis-Aconitate  (cytosol)
   Genes: QUHV01000014_1_16

12. citrate hydroxymutase (rxn15171_c0), EC 4.2.1.3
   Citrate <-> D-threo-Isocitric acid  (cytosol)
   Genes: QUHV01000014_1_16

13. Isocitrate:NADP+ oxidoreductase (decarboxylating) (rxn15022_c0), EC 1.1.1.42
   NADP + D-threo-Isocitric acid -> NADPH + 2-Oxoglutarate + CO2  (cytosol)
   Genes: QUHV01000001_1_249

14. citrate hydroxymutase (rxn15172_c0), EC 4.2.1.3
   Citrate <-> D-erythro-Isocitric acid  (cytosol)
   Genes: QUHV01000014_1_16

15. Isocitrate:NADP+ oxidoreductase (decarboxylating) (rxn15023_c0), EC 1.1.1.42
   NADP + D-erythro-Isocitric acid -> NADPH + 2-Oxoglutarate + CO2  (cytosol)
   Genes: QUHV01000001_1_249

Genes: QUHV01000001_1_249, QUHV01000014_1_16